One subsystem of PlantCoreMetabolism v1.3.0 (NAMlab/PlantEd), a genome-scale metabolic model of an organism or community that the file does not name: 6 reactions.

1. PHOSPHAGLYPSYN-RXN:Phosphatidylglycerol phosphate synthase, EC 2.7.8.5
   GLYCEROL-3P + CDPDIACYLGLYCEROL => CMP + 0.97 H+ + L-1-PHOSPHATIDYL-GLYCEROL-P  (plastid)

2. PGPPHOSPHA-RXN:Phosphatidylglycerophosphate phosphatase, EC 3.1.3.27
   H2O + L-1-PHOSPHATIDYL-GLYCEROL-P => 0.03 H+ + L-1-PHOSPHATIDYL-GLYCEROL + Pi  (plastid)

3. PHOSPHAGLYPSYN-RXN:Phosphatidylglycerol phosphate synthase, EC 2.7.8.5
   CDPDIACYLGLYCEROL + GLYCEROL-3P => L-1-PHOSPHATIDYL-GLYCEROL-P + CMP + 0.97 H+  (plastid)

4. PGPPHOSPHA-RXN:Phosphatidylglycerophosphate phosphatase, EC 3.1.3.27
   H2O + L-1-PHOSPHATIDYL-GLYCEROL-P => L-1-PHOSPHATIDYL-GLYCEROL + 0.03 H+ + Pi  (plastid)

5. PHOSPHAGLYPSYN-RXN:Phosphatidylglycerol phosphate synthase, EC 2.7.8.5
   CDPDIACYLGLYCEROL + GLYCEROL-3P => L-1-PHOSPHATIDYL-GLYCEROL-P + CMP + 0.97 H+  (plastid)

6. PGPPHOSPHA-RXN:Phosphatidylglycerophosphate phosphatase, EC 3.1.3.27
   H2O + L-1-PHOSPHATIDYL-GLYCEROL-P => L-1-PHOSPHATIDYL-GLYCEROL + 0.03 H+ + Pi  (plastid)

Subsystem: Phosphatidylglycerolbiosynthesis